One subsystem of ecoli_k12-draft (kshitijtandon/fisabio-gapseq-workshop), a genome-scale metabolic model of an organism or community that the file does not name: 4 reactions and 5 genes.

1. Carbon-dioxide:ammonia ligase (ADP-forming,carbamate-phosphorylating), EC 6.3.4.16, 2.7.2.5
   H2O + CO2 + NH3 + 2 ATP => Phosphate + 3 H+ + 2 ADP + Carbamoylphosphate  (cytosol)
   Genes: NP_414574.1

2. Carbamoyl-phosphate:L-ornithine carbamoyltransferase, EC 2.1.3.3
   Carbamoylphosphate + Ornithine <=> Phosphate + H+ + Citrulline  (cytosol)
   Genes: NP_414807.1 or NP_418675.1

3. L-Citrulline:L-aspartate ligase (AMP-forming), EC 6.3.4.5
   ATP + L-Aspartate + Citrulline => PPi + 2 H+ + AMP + L-Argininosuccinate  (cytosol)
   Genes: NP_417640.1

4. 2-(Nomega-L-arginino)succinate arginine-lyase (fumarate-forming), EC 4.3.2.1
   L-Argininosuccinate <=> Fumarate + L-Arginine  (cytosol)
   Genes: NP_418395.1

Genes: NP_414574.1, NP_418395.1, NP_414807.1, NP_418675.1, NP_417640.1

Subsystem: urea cycle